Urea cycle in Acinetobacter pittii ANC 4052
Subsystem of AGORA 1.03 Acinetobacter pittii ANC 4052, a genome-scale metabolic model of Acinetobacter pittii ANC 4052. It holds 7 reactions and 8 genes.

- Acetyl-CoA + L-glutamate(1-) -> N-acetyl-L-glutamate(2-) + Coenzyme A + proton in the cytosol. N-acetylglutamate synthase (EC 2.3.1.1), encoded by 1217689.3.peg.1528 or 1217689.3.peg.2223 or 1217689.3.peg.925.
- N(2)-acetyl-L-ornithine + Water <-> acetate + Ornithine in the cytosol. Acetylornithine deacetylase, reversible, encoded by g.31207.CDS.1862.
- L-citrulline + Water + 2 proton <-> carbon dioxide + Ammonium + Ornithine in the cytosol. L Citrulline N5 carbamoyldihydrolase, encoded by g.31207.CDS.3156.
- Carbamoyl phosphate + Ornithine <-> L-citrulline + proton + hydrogenphosphate in the cytosol. ornithine carbamoyltransferase (EC 2.1.3.3), encoded by g.31207.CDS.3072.
- proton + Ornithine -> carbon dioxide + Putrescine in the cytosol. Ornithine Decarboxylase (EC 4.1.1.17), encoded by g.31207.CDS.3006.
- 2-acetamido-5-oxopentanoate + Nicotinamide adenine dinucleotide phosphate + hydrogenphosphate <-> N-acetyl-L-gamma-glutamyl phosphate(3-) + proton + Nicotinamide adenine dinucleotide phosphate - reduced in the cytosol. N-acetyl-g-glutamyl-phosphate reductase (EC 1.2.1.38), encoded by 1217689.3.peg.2828.
- L-Glutamate 5-semialdehyde -> 1-Pyrroline-5-carboxylate + Water + proton in the cytosol. L-Glutamate 5-Semialdehyde Dehydratase (Spontaneous), encoded by unknown gene.